Cardiolipin Biosynthesis CL(a-13:0/i-13:0/15:0/i-16:0) (SMP0433347)

Organism: Mus musculus
Category: Metabolite Pathway / Metabolic

Description
Cardiolipin (CL) is an important component of the inner mitochondrial membrane where it constitutes about 20% of the total lipid composition. It is essential for the optimal function of numerous enzymes that are involved in mitochondrial energy metabolism (Wikipedia). Cardiolipin biosynthesis occurs mainly in the mitochondria, but there also exists an alternative synthesis route for CDP-diacylglycerol that takes place in the endoplasmic reticulum. This second route may supplement this pathway. All membrane-localized enzymes are coloured dark green in the image. First, dihydroxyacetone phosphate (or glycerone phosphate) from glycolysis is used by the cytosolic enzyme glycerol-3-phosphate dehydrogenase [NAD(+)] to synthesize sn-glycerol 3-phosphate. Second, the mitochondrial outer membrane enzyme glycerol-3-phosphate acyltransferase esterifies an acyl-group to the sn-1 position of sn-glycerol 3-phosphate to form 1-acyl-sn-glycerol 3-phosphate (lysophosphatidic acid or LPA). Third, the enzyme 1-acyl-sn-glycerol-3-phosphate acyltransferase converts LPA into phosphatidic acid (PA or 1,2-diacyl-sn-glycerol 3-phosphate) by esterifying an acyl-group to the sn-2 position of the glycerol backbone. PA is then transferred to the inner mitochondrial membrane to continue cardiolipin synthesis. Fourth, magnesium-dependent phosphatidate cytidylyltransferase catalyzes the conversion of PA into CDP-diacylglycerol. Fifth, CDP-diacylglycerol--glycerol-3-phosphate 3-phosphatidyltransferase synthesizes phosphatidylglycerophosphate (PGP). Sixth, phosphatidylglycerophosphatase and protein-tyrosine phosphatase dephosphorylates PGP to form phosphatidylglycerol (PG). Last, cardiolipin synthase catalyzes the synthesis of cardiolipin by transferring a phosphatidyl group from a second CDP-diacylglycerol to PG. It requires a divalent metal cation cofactor.

References
PMID 3027100, PMID 3755721, PMID 3015943, PMID 1721057, PMID 16682971, PMID 16141072